A KEGG organism pathway
Organism: Selenomonas sp. oral taxon 136 (Prokaryotes > Bacteria > other Bacillota > Selenomonas)
Projected from a reference pathway through KEGG orthologs, so not all of it need apply to this organism.

## Reactions
  L-Arginine <=> D-Arginine (R00567, EC 5.1.1.10). Catalysed by amino-acid racemase: AXE86_10760.
  L-Alanine <=> D-Alanine (R00401, EC 5.1.1.1). Catalysed by alanine racemase: AXE86_02635.
  D-Alanine => D-Alanyl-D-alanine. ATP + 2 D-Alanine <=> ADP + Orthophosphate + D-Alanyl-D-alanine (R01150, EC 6.3.2.4). Catalysed by D-alanine-D-alanine ligase: AXE86_02750.
  L-Glutamine <=> D-Glutamine (R00579, EC 5.1.1.10). Catalysed by amino-acid racemase: AXE86_10760.
  D-Glutamate => UDP-N-acetylmuramoyl-L-alanyl-D-glutamate. ATP + UDP-N-acetylmuramoyl-L-alanine + D-Glutamate <=> ADP + Orthophosphate + UDP-N-acetylmuramoyl-L-alanyl-D-glutamate (R02783, EC 6.3.2.9). Catalysed by UDP-N-acetylmuramoylalanine--D-glutamate ligase: AXE86_02760.
  N-Acetyl-D-glutamate <=> N-Acetyl-L-glutamate (R13097, EC 5.1.1.25). Catalysed by L-Ala-D/L-Glu epimerase / N-acetyl-D-glutamate racemase: AXE86_09535.
  L-Glutamate <=> D-Glutamate (R00260, EC 5.1.1.3). Catalysed by glutamate racemase: AXE86_09440.
  L-Serine <=> D-Serine (R00589, EC 5.1.1.10). Catalysed by amino-acid racemase: AXE86_10760.
  L-Ornithine <=> D-Ornithine (R00672, EC 5.1.1.10). Catalysed by amino-acid racemase: AXE86_10760.
  L-Cysteine <=> D-Cysteine (R00903, EC 5.1.1.10). Catalysed by amino-acid racemase: AXE86_10760.
  LL-2,6-Diaminoheptanedioate <=> meso-2,6-Diaminoheptanedioate (R02735, EC 5.1.1.7). Catalysed by diaminopimelate epimerase: AXE86_03170.
  meso-2,6-Diaminoheptanedioate => L-Lysine. meso-2,6-Diaminoheptanedioate <=> L-Lysine + CO2 (R00451, EC 4.1.1.20). Catalysed by diaminopimelate decarboxylase: AXE86_07410.
  L-Lysine <=> D-Lysine (R00460, EC 5.1.1.10). Catalysed by amino-acid racemase: AXE86_10760.

Name of this pathway: D-Amino acid metabolism - Selenomonas sp. oral taxon 136
KEGG pathway selo00470
Class: Metabolism > Metabolism of other amino acids
